One subsystem of Path2Models BMID000000141234, a genome-scale metabolic model of Thermoanaerobacter tengcongensis (strain DSM 15242 / JCM 11007 / NBRC 100824 / MB4): 6 reactions and 8 genes.
The model assigns no subsystems; reactions are grouped by the KEGG pathway of their KEGG reaction, so a group may be only a fragment of its pathway. Arrows are two-way because the pipeline did not curate directions.

1. R07764, EC 4.2.1.134
   H2O + (2E)-Octadecenoyl-[acp] <=> 3-Hydroxyoctadecanoyl-[acp]  (intracellular)
   Genes: TTE0175

2. R07763, EC 1.1.1.100
   H(+) + 3-Oxostearoyl-[acp] + NADPH <=> 3-Hydroxyoctadecanoyl-[acp] + NADP(+)  (intracellular)
   Genes: TTE0051 or TTE1472 or TTE2234 or TTE2709

3. R07759, EC 1.1.1.-, 1.1.1.211, 1.1.1.330
   H(+) + 3-oxooctadecanoyl-CoA(4-) + NADPH <=> 3-hydroxyoctadecanoyl-CoA(4-) + NADP(+)  (intracellular)
   Genes: TTE0051 or TTE1472 or TTE2234 or TTE2709

4. R07762, EC 2.3.1.179, 2.3.1.199, 2.3.1.41
   CO(2) + 3-Oxostearoyl-[acp] + holo-[acyl-carrier protein] <=> carboxyacetyl-[acyl-carrier protein] + palmitoyl-[acyl-carrier protein]  (intracellular)
   Genes: TTE1470

5. R07765, EC 1.3.1.93
   H(+) + NADH(2-) + (2E)-Octadecenoyl-[acp] <=> Octadecanoyl-[acyl-carrier protein] + NAD(+)  (intracellular)
   Genes: TTE1474

6. Palmitoyl-CoA hydrolase, EC 3.1.2.2, 3.1.2.22
   H2O + palmitoyl-CoA <=> H(+) + palmitate + CoA  (intracellular)
   Genes: TTE1960

Subsystem: Biosynthesis of unsaturated fatty acids